1307427.5 (emmamglass/Bacterial_Pathogens_GENRE_Database): Starch and sucrose metabolism
Organism: Fusobacterium vincentii ChDC F8
10 reactions and 9 genes.
The model file names no subsystems; reactions are grouped by the subsystem or pathway that their identifiers have in BiGG, VMH, KEGG or MetaCyc, so a group may be only a fragment of its pathway.
Identifiers like fnt:HMPREF0405_02148 are KEGG genes, often of other species, which seem to stand in for this genome's matching genes.

1. Glycoside Hydrolase Family 77 Protein, Located In Cytosol, EC 2.4.1.25
   Maltose <=> D-Glucose + Amylose  (cytosol)
   Genes: fnt:HMPREF0405_02148

2. 1,4-alpha-D-Glucan:orthophosphate alpha-D-glucosyltransferase, EC 2.4.1.1
   Glucose-1-phosphate + Amylose <=> Starch + Phosphate  (cytosol)
   Genes: fnt:HMPREF0405_02148 or fnt:HMPREF0405_00909

3. R09995
   H2O + Starch <=> TRHL  (cytosol)
   Genes: fnc:HMPREF0946_00280

4. rxn11965, EC 2.7.1.69
   TRHL + Protein N-pros-phosphohistidine <=> Trehalose 6-phosphate + Protein histidine  (cytosol)
   Genes: fnc:HMPREF0946_00388

5. Alpha,Alpha-Trehalose-6-Phosphate Phosphoglucohydrolase, EC 3.2.1.122
   Trehalose 6-phosphate + H2O <=> ALPHA-D-GLUCOSE + 6-O-phosphonato-alpha-D-glucopyranose  (cytosol)
   Genes: elp:P12B_c3817

6. Maltose-6'-phosphate 6-phosphoglucohydrolase, EC 3.2.1.122
   maltose-6-phosphate + H2O <=> ALPHA-D-GLUCOSE + 6-O-phosphonato-alpha-D-glucopyranose  (cytosol)
   Genes: elp:P12B_c3817

7. Protein-N(pai)-phosphohistidine:sugar N(pai)-phosphotransferase, EC 2.7.1.69
   Maltose + Protein N-pros-phosphohistidine <=> maltose-6-phosphate + Protein histidine  (cytosol)
   Genes: fnc:HMPREF0946_00388

8. D-xylose xylohydrolase, EC 3.2.1.37
   H2O => beta-D-Xylose  (cytosol)
   Genes: pms:KNP414_01380

9. UDP-glucose:glycogen 4-alpha-D-glucosyltransferase, EC 2.4.1.11, 2.4.1.12, 2.4.1.168
   UDP => UDP-glucose  (cytosol)
   Genes: pgo:FSB84_11040

10. Adenosine Diphosphate Glucose Pyrophosphorylase, EC 2.7.7.27
   ATP + Glucose-1-phosphate => PPi + ADPglucose  (cytosol)
   Genes: fnc:HMPREF0946_00330 or fnc:HMPREF0946_00329

Genes: fnt:HMPREF0405_02148, fnt:HMPREF0405_00909, pms:KNP414_01380, elp:P12B_c3817, pgo:FSB84_11040, fnc:HMPREF0946_00330, fnc:HMPREF0946_00329, fnc:HMPREF0946_00280, fnc:HMPREF0946_00388